Organism: Saccharomyces cerevisiae
Category: Metabolite Pathway / Metabolic

## Summary
The biosynthesis of cardiolipin (CL) begins in the endoplasmic reticulum. Glycerone phosphate interacts with an NADPH resulting in the release of NADP and glycerol 3-phosphate. Glycerol 3-phosphate reacts with glycerol-3-phosphate O-acyltransferase resulting in the release of 1-acyl-sn-glycerol 3-phosphate (lysophosphatidic acid or LysoPA). The resulting compound reacts with an acyl-CoA via lysophosphatidate acyltransferase, resulting in the release of a phosphatidic acid (PA or 1,2-diacyl-sn-glycerol 3-phosphate). Phosphatidic acid is transported to the mitochondrial outer membrane. Once in, it gets transported into the mitochondrial inner membrane. The phosphatidic acid reacts with cytidine triphosphate through a phosphatidate cytidyltransferase resulting in the release of a CDP-diacylglycerol (CDP-DG). The resulting compound reacts with a glycerol 3-phosphate through a CDP-diacylglycerol-glycerol-3-phosphate 3-phosphatidyltransferase resulting in the release of cytidine monophosphate and phosphatidylglycerophosphate (PGP). PGP reacts with phosphatidylglycerophosphatase GEP4 resulting in the release of phosphatidylglycerol (PG). PG reacts with a CDP-DG through a cardiolipin synthase resulting in the release of CL and cytidine monophosphate. Cardiolipin remodelling begins with the removal of an acyl chain to form 1-monolysocardiolipin (1-MLCL) via the lipase Cld1p. This is followed by the enzyme Taz1p transferring an acyl chain from a phospholipid (e.g. phosphatidylcholine) to reform cardiolipin.

## Steps
1. Hydrogen Ion + Glycerone phosphate + NADPH => NADP + Glycerol 3-phosphate
2. (2E)-Hexadecenoyl-CoA + Glycerol 3-phosphate => Coenzyme A + 1-palmitoylglycerol 3-phosphate; catalyst: Glycerol-3-phosphate O-acyltransferase (GPT2, SCT1)
3. Palmityl-CoA + 1-palmitoylglycerol 3-phosphate => Coenzyme A + PA(10:0/16:0); catalyst: oleoyl-CoA: lysophosphatidate acyltransferase (LOA1, ALE1, TGL4, SLC1, TGL5)
4. Transport: PA(10:0/16:0) [Mitochondrial Outer Membrane] => PA(10:0/16:0) [Inner Membrane]; transporter: Ups1/Mdm35p heterodimer (UPS1, MDM35)
5. Transport: PA(10:0/16:0) [Endoplasmic Reticulum] => PA(10:0/16:0) [Mitochondrial Outer Membrane]; transporter: ERMES COMPLEX (MMM1, MDM12, MDM10, MDM34)
6. PA(10:0/16:0) + Cytidine triphosphate + Hydrogen Ion => CDP-DG(10:0/16:0) + Pyrophosphate; catalyst: Phosphatidate cytidylyltransferase (CDS1, TAM41); EC 2.7.7.41
7. CDP-DG(10:0/16:0) + Glycerol 3-phosphate => Cytidine monophosphate + PGP(16:0/16:0) + Hydrogen Ion; catalyst: CDP-diacylglycerol--glycerol-3-phosphate 3-phosphatidyltransferase (PGS1); EC 2.7.8.5
8. Water + PGP(16:0/16:0) => PG(16:0/16:0) + Phosphate; catalyst: Phosphatidylglycerophosphatase GEP4, mitochondrial (GEP4); EC 3.1.3.27
9. PG(16:0/16:0) + CDP-DG(16:1(9Z)/26:0) => Cytidine monophosphate + Hydrogen Ion + CL(10:0/16:0/16:1(9Z)/26:0); catalyst: Cardiolipin synthase (CMP-forming) (CRD1); EC 2.7.8.41
10. CL(10:0/16:0/16:1(9Z)/26:0) => CL(10:0/16:0/16:1(9Z)/26:0) (the change is not specified)
11. CL(10:0/16:0/16:1(9Z)/26:0) => 1-MLCL(0:0/10:0/16:0/16:1(9Z)); catalyst: lipase Cldp1 (CENPK1137D_3078)
12. 1-MLCL(0:0/10:0/16:0/16:1(9Z)) => 2-MLCL(10:0/16:0/16:1(9Z)/0:0)
13. 2-MLCL(10:0/16:0/16:1(9Z)/0:0) => 2-MLCL(10:0/16:0/16:1(9Z)/0:0) (the change is not specified)
14. 2-MLCL(10:0/16:0/16:1(9Z)/0:0) => CL(10:0/16:0/16:1(9Z)/26:0); catalyst: transacylase Taz1p (CENPK1137D_1833)

## Proteins
Glycerol-3-phosphate O-acyltransferase 2 (GPT2, P36148); Glycerol-3-phosphate O-acyltransferase 1 (SCT1, P32784); acyl-CoA:lyso-phospholipid acyltransferase (ALE1, Q08548); Probable 1-acyl-sn-glycerol-3-phosphate acyltransferase (SLC1, P33333); Lipase 4 (TGL4, P36165); Lysophosphatidic acid:oleoyl-CoA acyltransferase 1 (LOA1, Q06508); Lipase 5 (TGL5, Q12043); CDP-diacylglycerol--glycerol-3-phosphate 3-phosphatidyltransferase (PGS1, P25578); Phosphatidate cytidylyltransferase, mitochondrial (TAM41, P53230); Phosphatidylglycerophosphatase GEP4, mitochondrial (GEP4, P38812); Protein UPS1, mitochondrial (UPS1, Q05776); Mitochondrial distribution and morphology protein 34 (MDM34, P53083); Phosphatidate cytidylyltransferase (CDS1, P38221); Mitochondrial distribution and morphology protein 35 (MDM35, O60200); Maintenance of mitochondrial morphology protein 1 (MMM1, P41800); Mitochondrial distribution and morphology protein 10 (MDM10, P18409); Mitochondrial distribution and morphology protein 12 (MDM12, Q92328); Cardiolipin synthase (CMP-forming) (CRD1, Q07560); lipase Cldp1 (CENPK1137D_3078, N1P9W4); transacylase Taz1p (CENPK1137D_1833, N1NWI7)

## Metabolites
(2E)-Hexadecenoyl-CoA; 1-MLCL(0:0/10:0/16:0/16:1(9Z)); 1-palmitoylglycerol 3-phosphate; 2-MLCL(10:0/16:0/16:1(9Z)/0:0); CDP-DG(10:0/16:0); CDP-DG(16:1(9Z)/26:0); CL(10:0/16:0/16:1(9Z)/26:0); Coenzyme A; Cytidine monophosphate; Cytidine triphosphate; Glycerol 3-phosphate; Glycerone phosphate; Hydrogen Ion; NADP; NADPH; PA(10:0/16:0); PG(16:0/16:0); PGP(16:0/16:0); Palmityl-CoA; Phosphate; Pyrophosphate; Water

## References
PMID 8196651, PMID 7961476, PMID 15210723, PMID 7476212, PMID 8789261, PMID 9169874, PMID 11544256, PMID 8196765, PMID 24374639, PMID 7608137, PMID 1332308, PMID 8972579, PMID 8203164

Pathway: Cardiolipin Biosynthesis CL(10:0/16:0/16:1(9Z)/26:0) (SMP0004416, PW005214)